One subsystem of SRR9222152.asm1 (Gibbons-Lab/2021_microbiome_course_data), a genome-scale metabolic model of an organism or community that the file does not name: 18 reactions and 20 genes.
The model file names no subsystems; reactions are grouped by the subsystem or pathway that their identifiers have in BiGG, VMH, KEGG or MetaCyc, so a group may be only a fragment of its pathway.

reaction | equation | compartment | EC | gene rule | PMID
Alkaline phosphatase  Dihydroneopterin | 2-Amino-4-hydroxy-6-(erythro-1,2,3-trihydroxypropyl)dihydropteridine triphosphate + 3 H2O -> Dihydroneopterin + 2 H+ + 3 Phosphate | cytosol | 3.1.3.1 | k141_1624_30 or k141_178_29 | -
Folate reductase | Folate + NADPH + H+ -> 7,8-Dihydrofolate + NADP+ | cytosol | 1.5.1.3 | k141_1081_97 | -
Formimidoyltransferase cyclodeaminase reversible | 5-Formiminotetrahydrofolate + 2 H+ -> 5,10-Methenyltetrahydrofolate + Ammonium | cytosol | 4.3.1.4 | k141_1767_45 | -
Methenyltetrahydrofolate cyclohydrolase | H2O + 5,10-Methenyltetrahydrofolate <-> 10-Formyltetrahydrofolate + H+ | cytosol | 1.5.1.15, 3.5.4.9 | k141_1597_79 or k141_1767_43 or k141_917_37 | -
Formyltetrahydrofolate deformylase | 10-Formyltetrahydrofolate + H2O -> Formate + H+ + 5,6,7,8-Tetrahydrofolate | cytosol | 3.5.1.10 | k141_1728_29 | -
Formate-tetrahydrofolate ligase | ATP + Formate + 5,6,7,8-Tetrahydrofolate -> 10-Formyltetrahydrofolate + ADP + Phosphate | cytosol | 6.3.4.3 | k141_1597_79 or k141_917_37 | -
Glycine Cleavage System | Glycine + NAD+ + 5,6,7,8-Tetrahydrofolate -> CO2 + 5,10-Methylenetetrahydrofolate + NADH + Ammonium | cytosol | 1.4.4.2, 1.8.1.4, 2.1.2.10 | k141_1624_41 or (k141_1624_41 and k141_165_7 and k141_1690_40 and k141_2115_21) | -
Methylenetetrahydrofolate dehydrogenase (NADP) | 5,10-Methylenetetrahydrofolate + NADP+ <-> 5,10-Methenyltetrahydrofolate + NADPH | cytosol | 1.5.1.5 | k141_1597_79 or k141_917_37 | -
Methenyltetrahydrofolate cyclohydrolase | H2O + 5,10-Methenyltetrahydrofolate -> 10-Formyltetrahydrofolate + H+ | cytosol | 1.5.1.15, 3.5.4.9 | k141_1597_79 | -
Tetrahydrofolate aminomethyltransferase | H2O + 5,10-Methenyltetrahydrofolate -> 5-Formyltetrahydrofolate + H+ | cytosol | 2.1.2.10 | k141_1675_91 or k141_1690_40 | -
Aminomethyltransferase | 5-Formyltetrahydrofolate + H+ -> H2O + 5,10-Methenyltetrahydrofolate | cytosol | 2.1.2.10 | k141_1690_40 | -
5 formethyltetrahydrofolate cyclo ligase | 5-Formyltetrahydrofolate + ATP -> ADP + 5,10-Methenyltetrahydrofolate + Phosphate | cytosol | 6.3.3.2 | k141_1597_64 | -
5-Formyltetrahydrofolate | 5-Formyltetrahydrofolate + L-Glutamate -> N-Formyl-L-glutamate + 5,6,7,8-Tetrahydrofolate | cytosol | 2.1.2.5 | k141_1767_45 | -
Methylenetetrahydrofolate dehydrogenase  NAD | 5,10-Methylenetetrahydrofolate + NAD+ -> 5,10-Methenyltetrahydrofolate + NADH | cytosol | 1.5.1.15 | k141_1597_50 or k141_1597_79 | -
5 10 methylenetetrahydrofolatereductase  NADPH | 2 H+ + 5,10-Methylenetetrahydrofolate + NADPH -> 5-Methyltetrahydrofolate + NADP+ | cytosol | 1.5.1.20 | k141_1227_13 | -
Glycolaldehyde dehydrogenase | Glycolaldehyde + H2O + NAD+ -> Glycolate + 2 H+ + NADH | cytosol | 1.2.1.21 | k141_1319_325 | -
2-amino-4-hydroxy-6-hydroxymethyldihydropteridine diphosphokinase | 2 Amino 4 hydroxy 6 hydroxymethyl 7 8 dihydropteridine + ATP -> 2 Amino 4 hydroxy 6 hydroxymethyl 7 8 dihydropteridine diphosphate + AMP + H+ | cytosol | - | k141_1195_45 or k141_133_35 or k141_1954_54 | -
Dihydropteroate synthase | 2 Amino 4 hydroxy 6 hydroxymethyl 7 8 dihydropteridine diphosphate + 4-Aminobenzoate -> Dihydropteroate + Diphosphate | cytosol | 2.5.1.15 | k141_133_35 | -

Subsystem: Folate Metabolism